Cardiolipin Biosynthesis CL(i-13:0/a-17:0/i-18:0/a-21:0) (SMP0056130, PW057048)

Organism: Homo sapiens
Category: Disease

Description:
Cardiolipin (CL) is an important component of the inner mitochondrial membrane where it constitutes about 20% of the total lipid composition. It is essential for the optimal function of numerous enzymes that are involved in mitochondrial energy metabolism. (Wikipedia) Cardiolipin biosynthesis occurs mainly in the mitochondria, but there also exists an alternative synthesis route for CDP-diacylglycerol that takes place in the endoplasmic reticulum. This second route may supplement this pathway. All membrane-localized enzymes are coloured dark green in the image. First, dihydroxyacetone phosphate (or glycerone phosphate) from glycolysis is used by the cytosolic enzyme glycerol-3-phosphate dehydrogenase [NAD(+)] to synthesize sn-glycerol 3-phosphate. Second, the mitochondrial outer membrane enzyme glycerol-3-phosphate acyltransferase esterifies an acyl-group to the sn-1 position of sn-glycerol 3-phosphate to form 1-acyl-sn-glycerol 3-phosphate (lysophosphatidic acid or LPA). Third, the enzyme 1-acyl-sn-glycerol-3-phosphate acyltransferase converts LPA into phosphatidic acid (PA or 1,2-diacyl-sn-glycerol 3-phosphate) by esterifying an acyl-group to the sn-2 position of the glycerol backbone. PA is then transferred to the inner mitochondrial membrane to continue cardiolipin synthesis. Fourth, magnesium-dependent phosphatidate cytidylyltransferase catalyzes the conversion of PA into CDP-diacylglycerol. Fifth, CDP-diacylglycerol--glycerol-3-phosphate 3-phosphatidyltransferase synthesizes phosphatidylglycerophosphate (PGP). Sixth, phosphatidylglycerophosphatase and protein-tyrosine phosphatase dephosphorylates PGP to form phosphatidylglycerol (PG). Last, cardiolipin synthase catalyzes the synthesis of cardiolipin by transferring a phosphatidyl group from a second CDP-diacylglycerol to PG. It requires a divalent metal cation cofactor. Newly synthesized cardiolipins undergo remodeling, a process carried out by the enzyme tafazzin. A mutated tafazzin gene disrupts this post-synthetic remodeling and causes Barth syndrome (BTHS), an X-linked human disease (PMID: 16973164). BTHS patients seem to lack acyl specificity and consequently, many potential cardiolipin species can exist (PMID: 16226238).

Reactions and transport:
1. NADH + Dihydroxyacetone phosphate + Hydrogen Ion => NAD + Glycerol 3-phosphate; enzyme: Glycerol-3-phosphate dehydrogenase [NAD(+)], cytoplasmic (GPD1)
2. Isotridecanoyl-CoA + Glycerol 3-phosphate => Coenzyme A + LPA(i-13:0/0:0); enzyme: Glycerol-3-phosphate acyltransferase 1, mitochondrial (GPAM)
3. Anteisoheptadecanoyl-CoA + LPA(i-13:0/0:0) => Coenzyme A + PA(i-13:0/a-17:0); enzyme: 1-acyl-sn-glycerol-3-phosphate acyltransferase epsilon (AGPAT5)
4. Cytidine triphosphate + PA(i-13:0/a-17:0) => CDP-DG(i-13:0/a-17:0) + Pyrophosphate; enzyme: Phosphatidate cytidylyltransferase 2 (CDS2); EC 2.7.7.41
5. CDP-DG(i-13:0/a-17:0) + Glycerol 3-phosphate => Cytidine monophosphate + PGP(i-13:0/a-17:0); enzyme: CDP-diacylglycerol--glycerol-3-phosphate 3-phosphatidyltransferase, mitochondrial (PGS1); EC 2.7.8.5
6. Water + PGP(i-13:0/a-17:0) => PG(i-13:0/a-17:0) + Phosphate; enzyme: Phosphatidylglycerophosphatase and protein-tyrosine phosphatase 1 (PTPMT1)
7. CDP-DG(i-18:0/a-21:0) + PG(i-13:0/a-17:0) => Cytidine monophosphate + CL(i-13:0/a-17:0/i-18:0/a-21:0); enzyme: Cardiolipin synthase (CRLS1)

Linked pathways:
Glycolysis via Dihydroxyacetone phosphate

Proteins:
Phosphatidate cytidylyltransferase 2 (CDS2, O95674); Cardiolipin synthase (CRLS1, Q9UJA2); CDP-diacylglycerol--glycerol-3-phosphate 3-phosphatidyltransferase, mitochondrial (PGS1, Q32NB8); Glycerol-3-phosphate acyltransferase 1, mitochondrial (GPAM, Q9HCL2); Glycerol-3-phosphate dehydrogenase [NAD(+)], cytoplasmic (GPD1, P21695); Phosphatidylglycerophosphatase and protein-tyrosine phosphatase 1 (PTPMT1, Q8WUK0); 1-acyl-sn-glycerol-3-phosphate acyltransferase epsilon (AGPAT5, Q9NUQ2)

Metabolites:
Anteisoheptadecanoyl-CoA; CDP-DG(i-13:0/a-17:0); CDP-DG(i-18:0/a-21:0); CL(i-13:0/a-17:0/i-18:0/a-21:0); Coenzyme A; Cytidine monophosphate; Cytidine triphosphate; Dihydroxyacetone phosphate; Glycerol 3-phosphate; Hydrogen Ion; Isotridecanoyl-CoA; LPA(i-13:0/0:0); NAD; NADH; PA(i-13:0/a-17:0); PG(i-13:0/a-17:0); PGP(i-13:0/a-17:0); Phosphate; Pyrophosphate; Water

References:
PMID 16678169, PMID 21173190, PMID 22409430, PMID 18238778, PMID 16460752, PMID 24549054, PMID 7772607, PMID 14702039, PMID 17974005